Biosynthesis of cofactors - Brucella suis bv. 2 Bs364CITA (part 2 of 2)
KEGG pathway bsuc01240
Organism: Brucella suis bv. 2 Bs364CITA (Prokaryotes > Bacteria > Alphaproteobacteria > Brucella)
Derived from the reference map by orthology, which does not show that the pathway is active here.

## Riboflavin biosynthesis, plants and bacteria, GTP => riboflavin/FMN/FAD (module M00125, partly present)
(5) New starting compound: D-Ribulose 5-phosphate => L-3,4-Dihydroxybutan-2-one 4-phosphate. D-Ribulose 5-phosphate <=> L-3,4-Dihydroxybutan-2-one 4-phosphate + Formate (R07281, EC 4.1.99.12). Catalysed by 3,4-dihydroxy 2-butanone 4-phosphate synthase / GTP cyclohydrolase II: ribB.
(6) 5-Amino-6-(1-D-ribitylamino)uracil + L-3,4-Dihydroxybutan-2-one 4-phosphate => 6,7-Dimethyl-8-(D-ribityl)lumazine. 5-Amino-6-(1-D-ribitylamino)uracil + L-3,4-Dihydroxybutan-2-one 4-phosphate <=> 6,7-Dimethyl-8-(D-ribityl)lumazine + 2 H2O + Orthophosphate (R04457, EC 2.5.1.78). Catalysed by 6,7-dimethyl-8-ribityllumazine synthase: ribH (BSSP2_I0776), BSSP2_II0642.
(7) 6,7-Dimethyl-8-(D-ribityl)lumazine => Riboflavin. 2 6,7-Dimethyl-8-(D-ribityl)lumazine <=> Riboflavin + 5-Amino-6-(1-D-ribitylamino)uracil (R00066, EC 2.5.1.9). Catalysed by riboflavin synthase: ribE (BSSP2_I0775).
(8) Riboflavin => FMN. ATP + Riboflavin <=> ADP + FMN (R00549, EC 2.7.1.26). Catalysed by riboflavin kinase / FMN adenylyltransferase: BSSP2_II0164.
(9) FMN => FAD. ATP + FMN <=> Diphosphate + FAD (R00161, EC 2.7.7.2). Catalysed by riboflavin kinase / FMN adenylyltransferase: BSSP2_II0164.

## Pimeloyl-ACP biosynthesis, BioC-BioH pathway, malonyl-ACP => pimeloyl-ACP (module M00572, partly present)
(1) Malonyl-[acyl-carrier protein] => Malonyl-[acp] methyl ester. Reaction R09543. No gene is listed for this step.
(2) Malonyl-[acp] methyl ester => 3-Ketoglutaryl-[acp] methyl ester. Malonyl-[acp] methyl ester + Malonyl-[acyl-carrier protein] <=> 3-Ketoglutaryl-[acp] methyl ester + CO2 + Acyl-carrier protein (R10115, EC 2.3.1.179, 2.3.1.41). Catalysed by 3-oxoacyl-[acyl-carrier-protein] synthase I: fabB (BSSP2_I1975); 3-oxoacyl-[acyl-carrier-protein] synthase II: BSSP2_I0474, tcmK (BSSP2_I0861), BSSP2_I0862.
(3) 3-Ketoglutaryl-[acp] methyl ester => 3-Hydroxyglutaryl-[acp] methyl ester. 3-Ketoglutaryl-[acp] methyl ester + NADPH + H+ <=> 3-Hydroxyglutaryl-[acp] methyl ester + NADP+ (R10116, EC 1.1.1.100). Catalysed by 3-oxoacyl-[acyl-carrier protein] reductase: fabG (BSSP2_I0472), BSSP2_II0355, BSSP2_II0727, BSSP2_II0977, BSSP2_II1436.
(4) 3-Hydroxyglutaryl-[acp] methyl ester => Enoylglutaryl-[acp] methyl ester. 3-Hydroxyglutaryl-[acp] methyl ester <=> Enoylglutaryl-[acp] methyl ester + H2O (R10117, EC 4.2.1.59). Catalysed by 3-hydroxyacyl-[acyl-carrier-protein] dehydratase: fabZ (BSSP2_I1171).
(5) Enoylglutaryl-[acp] methyl ester => Glutaryl-[acp] methyl ester. Enoylglutaryl-[acp] methyl ester + NADPH + H+ <=> Glutaryl-[acp] methyl ester + NADP+ (R10118, EC 1.3.1.10). Catalysed by enoyl-[acyl-carrier protein] reductase I: fabI-1 (BSSP2_I0434), fabI-2 (BSSP2_I1974).
(6) Glutaryl-[acp] methyl ester => 3-Ketopimeloyl-[acp] methyl ester. Glutaryl-[acp] methyl ester + Malonyl-[acyl-carrier protein] <=> 3-Ketopimeloyl-[acp] methyl ester + CO2 + Acyl-carrier protein (R10119, EC 2.3.1.179, 2.3.1.41). Catalysed by 3-oxoacyl-[acyl-carrier-protein] synthase I: fabB; 3-oxoacyl-[acyl-carrier-protein] synthase II: BSSP2_I0474, tcmK, BSSP2_I0862.
(7) 3-Ketopimeloyl-[acp] methyl ester => 3-Hydroxypimeloyl-[acp] methyl ester. 3-Ketopimeloyl-[acp] methyl ester + NADPH + H+ <=> 3-Hydroxypimeloyl-[acp] methyl ester + NADP+ (R10120, EC 1.1.1.100). Catalysed by 3-oxoacyl-[acyl-carrier protein] reductase: fabG, BSSP2_II0355, BSSP2_II0727, BSSP2_II0977, BSSP2_II1436.
(8) 3-Hydroxypimeloyl-[acp] methyl ester => Enoylpimeloyl-[acp] methyl ester. 3-Hydroxypimeloyl-[acp] methyl ester <=> Enoylpimeloyl-[acp] methyl ester + H2O (R10121, EC 4.2.1.59). Catalysed by 3-hydroxyacyl-[acyl-carrier-protein] dehydratase: fabZ.
(9) Enoylpimeloyl-[acp] methyl ester => Pimeloyl-[acyl-carrier protein] methyl ester. Enoylpimeloyl-[acp] methyl ester + NADPH + H+ <=> Pimeloyl-[acyl-carrier protein] methyl ester + NADP+ (R10122, EC 1.3.1.10). Catalysed by enoyl-[acyl-carrier protein] reductase I: fabI-1, fabI-2.
(10) Pimeloyl-[acyl-carrier protein] methyl ester => Pimeloyl-[acyl-carrier protein]. Reaction R09725. No gene is listed for this step.

## Ubiquinone biosynthesis, O2-independent, prokaryotes, chorismate (+ polyprenyl-PP) => ubiquinol (module M00989, partly present)
(1) Chorismate <=> 4-Hydroxybenzoate. Reaction R01302. No gene is listed for this step.
(2) 4-Hydroxybenzoate + all-trans-Polyprenyl diphosphate => 4-Hydroxy-3-polyprenylbenzoate. all-trans-Polyprenyl diphosphate + 4-Hydroxybenzoate <=> 4-Hydroxy-3-polyprenylbenzoate + Diphosphate (R05000, EC 2.5.1.39). Catalysed by 4-hydroxybenzoate polyprenyltransferase: ubiA (BSSP2_I0430).
(3) 4-Hydroxy-3-polyprenylbenzoate => 2-Polyprenylphenol. 2-Polyprenylphenol + CO2 <=> 4-Hydroxy-3-polyprenylbenzoate (R04985, EC 4.1.1.98). Catalysed by 4-hydroxy-3-polyprenylbenzoate decarboxylase: ubiD (BSSP2_II0261); flavin prenyltransferase: BSSP2_II0262.
(4) 2-Polyprenylphenol => 2-Polyprenyl-6-hydroxyphenol. 2-Polyprenylphenol + Prephenate + Acceptor <=> 2-Polyprenyl-6-hydroxyphenol + Phenylpyruvate + CO2 + Reduced acceptor (R13439, EC 1.97.1.15). Catalysed by 2-(all-trans-polyprenyl)phenol 6-hydroxylase (prephenate) UbiU: BSSP2_II0259; 2-(all-trans-polyprenyl)phenol 6-hydroxylase (prephenate) UbiV: BSSP2_II0258.
(5) 2-Polyprenyl-6-hydroxyphenol => 2-Polyprenyl-6-methoxyphenol. 2-Polyprenyl-6-hydroxyphenol + S-Adenosyl-L-methionine <=> 2-Polyprenyl-6-methoxyphenol + S-Adenosyl-L-homocysteine (R08769, EC 2.1.1.222). Catalysed by 2-polyprenyl-6-hydroxyphenyl methylase / 3-demethylubiquinone-9 3-methyltransferase: ubiG (BSSP2_I1679).
(6) 2-Polyprenyl-6-methoxyphenol => 2-Methoxy-6-all-trans-polyprenyl-1,4-benzoquinol. 2-Polyprenyl-6-methoxyphenol + Prephenate + Acceptor <=> 2-Methoxy-6-all-trans-polyprenyl-1,4-benzoquinol + Phenylpyruvate + CO2 + Reduced acceptor (R13440, EC 1.97.1.15). Catalysed by 2-(all-trans-polyprenyl)phenol 6-hydroxylase (prephenate) UbiU: BSSP2_II0259; 2-(all-trans-polyprenyl)phenol 6-hydroxylase (prephenate) UbiV: BSSP2_II0258.
(7) 2-Methoxy-6-all-trans-polyprenyl-1,4-benzoquinol => 5-Methoxy-2-methyl-3-(all-trans-polyprenyl)benzene-1,4-diol. S-Adenosyl-L-methionine + 2-Methoxy-6-all-trans-polyprenyl-1,4-benzoquinol <=> S-Adenosyl-L-homocysteine + 5-Methoxy-2-methyl-3-(all-trans-polyprenyl)benzene-1,4-diol (R09737, EC 2.1.1.201). Catalysed by demethylmenaquinone methyltransferase / 2-methoxy-6-polyprenyl-1,4-benzoquinol methylase: BSSP2_II1029.
(8) 5-Methoxy-2-methyl-3-(all-trans-polyprenyl)benzene-1,4-diol => 3-Demethylubiquinol. 5-Methoxy-2-methyl-3-(all-trans-polyprenyl)benzene-1,4-diol + Prephenate + Acceptor <=> 3-Demethylubiquinol + Phenylpyruvate + CO2 + Reduced acceptor (R13441, EC 1.97.1.15). Catalysed by 2-(all-trans-polyprenyl)phenol 6-hydroxylase (prephenate) UbiU: BSSP2_II0259; 2-(all-trans-polyprenyl)phenol 6-hydroxylase (prephenate) UbiV: BSSP2_II0258.
(9) 3-Demethylubiquinol => Ubiquinol. S-Adenosyl-L-methionine + 3-Demethylubiquinol <=> S-Adenosyl-L-homocysteine + Ubiquinol (R12657, EC 2.1.1.64). Catalysed by 2-polyprenyl-6-hydroxyphenyl methylase / 3-demethylubiquinone-9 3-methyltransferase: ubiG.

## De novo pyrimidine biosynthesis, glutamine (+ PRPP) => UMP (module M00051, partly present)
(1) L-Glutamine => Carbamoyl phosphate. 2 ATP + L-Glutamine + HCO3- + H2O <=> 2 ADP + Orthophosphate + L-Glutamate + Carbamoyl phosphate (R00575, EC 6.3.5.5). Catalysed by carbamoyl-phosphate synthase large subunit: carB (BSSP2_I1510); carbamoyl-phosphate synthase small subunit: carA (BSSP2_I1505).
(2) Carbamoyl phosphate => N-Carbamoyl-L-aspartate. Carbamoyl phosphate + L-Aspartate <=> Orthophosphate + N-Carbamoyl-L-aspartate (R01397, EC 2.1.3.2). Catalysed by aspartate carbamoyltransferase catalytic subunit: BSSP2_II0564.
(3) N-Carbamoyl-L-aspartate => (S)-Dihydroorotate. (S)-Dihydroorotate + H2O <=> N-Carbamoyl-L-aspartate (R01993, EC 3.5.2.3). Catalysed by dihydroorotase: pyrC (BSSP2_I0677), BSSP2_II0565.
(4) (S)-Dihydroorotate => Orotate. (S)-Dihydroorotate + Quinone <=> Orotate + Hydroquinone (R01868, EC 1.3.5.2). Catalysed by dihydroorotate dehydrogenase: pyrD (BSSP2_I0329).
(5) Orotate + 5-Phospho-alpha-D-ribose 1-diphosphate => Orotidine 5'-phosphate. Orotidine 5'-phosphate + Diphosphate <=> Orotate + 5-Phospho-alpha-D-ribose 1-diphosphate (R01870, EC 2.4.2.10). Catalysed by orotate phosphoribosyltransferase: BSSP2_I0663.
(6) Orotidine 5'-phosphate => UMP. Orotidine 5'-phosphate <=> UMP + CO2 (R00965, EC 4.1.1.23). Catalysed by orotidine-5'-phosphate decarboxylase: BSSP2_I1932.

## Pyridoxal phosphate biosynthesis, erythrose-4P => pyridoxal-P (module M00124, partly present)
(1) D-Erythrose 4-phosphate <=> 4-Phospho-D-erythronate. Reaction R01825. No gene is listed for this step.
(2) 4-Phospho-D-erythronate <=> 2-Oxo-3-hydroxy-4-phosphobutanoate. Reaction R04210. No gene is listed for this step.
(3) 2-Oxo-3-hydroxy-4-phosphobutanoate <=> O-Phospho-4-hydroxy-L-threonine. O-Phospho-4-hydroxy-L-threonine + 2-Oxoglutarate <=> 2-Oxo-3-hydroxy-4-phosphobutanoate + L-Glutamate (R05085, EC 2.6.1.52). Catalysed by phosphoserine aminotransferase: BSSP2_II1134.
(4) O-Phospho-4-hydroxy-L-threonine => 2-Amino-3-oxo-4-phosphonooxybutyrate. O-Phospho-4-hydroxy-L-threonine + NAD+ <=> 2-Amino-3-oxo-4-phosphonooxybutyrate + NADH + H+ (R05681, EC 1.1.1.262). Catalysed by 4-hydroxythreonine-4-phosphate dehydrogenase: pdxA (BSSP2_I0691).
(5) 2-Amino-3-oxo-4-phosphonooxybutyrate => 3-Amino-2-oxopropyl phosphate. 2-Amino-3-oxo-4-phosphonooxybutyrate <=> 3-Amino-2-oxopropyl phosphate + CO2 (R07406, EC 1.1.1.262). Catalysed by 4-hydroxythreonine-4-phosphate dehydrogenase: pdxA.
(6) 3-Amino-2-oxopropyl phosphate => Pyridoxine phosphate. 3-Amino-2-oxopropyl phosphate + 1-Deoxy-D-xylulose 5-phosphate <=> Pyridoxine phosphate + Orthophosphate + 2 H2O (R05838, EC 2.6.99.2). Catalysed by pyridoxine 5-phosphate synthase: pdxJ (BSSP2_I1404).
(7) Pyridoxine phosphate => Pyridoxal phosphate. Pyridoxine phosphate + Oxygen <=> Hydrogen peroxide + Pyridoxal phosphate (R00278, EC 1.4.3.5). Catalysed by pyridoxamine 5'-phosphate oxidase: BSSP2_I0431.

## C1-unit interconversion, prokaryotes (module M00140, partly present)
(1) Tetrahydrofolate => 5,10-Methylenetetrahydrofolate. 5,10-Methylenetetrahydrofolate + Glycine + H2O <=> Tetrahydrofolate + L-Serine (R00945, EC 2.1.2.1). Catalysed by glycine hydroxymethyltransferase: glyA (BSSP2_I0772).
(2) 5,10-Methylenetetrahydrofolate <=> 5,10-Methenyltetrahydrofolate. 5,10-Methylenetetrahydrofolate + NADP+ <=> 5,10-Methenyltetrahydrofolate + NADPH (R01220, EC 1.5.1.5). Catalysed by methylenetetrahydrofolate dehydrogenase (NADP+) / methenyltetrahydrofolate cyclohydrolase: BSSP2_II0732.
(3) 5,10-Methenyltetrahydrofolate <=> 10-Formyltetrahydrofolate. 5,10-Methenyltetrahydrofolate + H2O <=> 10-Formyltetrahydrofolate + H+ (R01655, EC 3.5.4.9). Catalysed by methylenetetrahydrofolate dehydrogenase (NADP+) / methenyltetrahydrofolate cyclohydrolase: BSSP2_II0732.
(4) 10-Formyltetrahydrofolate => Tetrahydrofolate. Reaction R00943. No gene is listed for this step.

## Pantothenate biosynthesis, valine/L-aspartate => pantothenate (module M00119, partly present)
(1) L-Valine <=> 3-Methyl-2-oxobutanoic acid. L-Valine + 2-Oxoglutarate <=> 3-Methyl-2-oxobutanoic acid + L-Glutamate (R01214, EC 2.6.1.42). Catalysed by branched-chain amino acid aminotransferase: BSSP2_II0619.
(2) 3-Methyl-2-oxobutanoic acid => 2-Dehydropantoate. 5,10-Methylenetetrahydrofolate + 3-Methyl-2-oxobutanoic acid + H2O <=> Tetrahydrofolate + 2-Dehydropantoate (R01226, EC 2.1.2.11). Catalysed by 3-methyl-2-oxobutanoate hydroxymethyltransferase: panB (BSSP2_I0350).
(3) 2-Dehydropantoate => (R)-Pantoate. Reaction R02472. No gene is listed for this step.
(4) New starting compound: L-Aspartate => beta-Alanine. Reaction R00489. No gene is listed for this step.
(5) (R)-Pantoate + beta-Alanine => Pantothenate. ATP + (R)-Pantoate + beta-Alanine <=> AMP + Diphosphate + Pantothenate (R02473, EC 6.3.2.1). Catalysed by pantoate--beta-alanine ligase: BSSP2_I0349.

## Further reactions
  1-Deoxy-D-xylulose 5-phosphate + Iminoglycine + Thiocarboxy-[sulfur-carrier protein] => 2-[(2R,5Z)-2-Carboxy-4-methylthiazol-5(2H)-ylidene]ethyl phosphate. 1-Deoxy-D-xylulose 5-phosphate + Iminoglycine + Thiocarboxy-[sulfur-carrier protein] <=> 2-[(2R,5Z)-2-Carboxy-4-methylthiazol-5(2H)-ylidene]ethyl phosphate + Sulfur-carrier protein + 2 H2O (R10247, EC 2.8.1.10). Catalysed by thiazole synthase: thiG (BSSP2_I0210).
  4-Amino-2-methyl-5-(phosphooxymethyl)pyrimidine => 4-Amino-5-hydroxymethyl-2-methylpyrimidine diphosphate. ATP + 4-Amino-2-methyl-5-(phosphooxymethyl)pyrimidine <=> ADP + 4-Amino-5-hydroxymethyl-2-methylpyrimidine diphosphate (R04509, EC 2.7.4.7). Catalysed by hydroxymethylpyrimidine/phosphomethylpyrimidine kinase: thiD (BSSP2_I0213).
  4-Amino-5-hydroxymethyl-2-methylpyrimidine diphosphate + 2-(2-Carboxy-4-methylthiazol-5-yl)ethyl phosphate => Thiamin monophosphate. 4-Amino-5-hydroxymethyl-2-methylpyrimidine diphosphate + 2-(2-Carboxy-4-methylthiazol-5-yl)ethyl phosphate <=> Thiamin monophosphate + Diphosphate + CO2 (R10712, EC 2.5.1.3). Catalysed by thiamine-phosphate pyrophosphorylase: BSSP2_I0209, BSSP2_II1154.
  Demethylmenaquinol => Menaquinol. Demethylmenaquinol + S-Adenosyl-L-methionine <=> Menaquinol + S-Adenosyl-L-homocysteine (R09736, EC 2.1.1.163). Catalysed by demethylmenaquinone methyltransferase / 2-methoxy-6-polyprenyl-1,4-benzoquinol methylase: BSSP2_II1029.
  2-Polyprenyl-6-methoxyphenol => 2-Methoxy-6-all-trans-polyprenyl-1,4-benzoquinol. 2-Polyprenyl-6-methoxyphenol + Oxygen <=> 2-Methoxy-6-all-trans-polyprenyl-1,4-benzoquinol + H2O (R12658, EC 1.14.13.-). Catalysed by 2-octaprenyl-6-methoxyphenol hydroxylase: BSSP2_I1705, BSSP2_II0535.
  Coproporphyrin III => Fe-coproporphyrin III. Fe-coproporphyrin III + 2 H+ <=> Coproporphyrin III + Fe2+ (R11329, EC 4.99.1.9). Catalysed by protoporphyrin/coproporphyrin ferrochelatase: BSSP2_II0044.
  Nicotinate D-ribonucleotide => Deamino-NAD+. ATP + Nicotinate D-ribonucleotide <=> Diphosphate + Deamino-NAD+ (R03005, EC 2.7.7.18). Catalysed by nicotinate-nucleotide adenylyltransferase: BSSP2_II1285.
  Deamino-NAD+ => NAD+. ATP + Deamino-NAD+ + Ammonia <=> AMP + Diphosphate + NAD+ (R00189, EC 6.3.1.5). Catalysed by NAD+ synthase: nadE (BSSP2_I1029).
  Glycine => Iminoglycine. Glycine + Oxygen <=> Iminoglycine + Hydrogen peroxide (R07463, EC 1.4.3.19). Catalysed by glycine oxidase: BSSP2_I0212.
  Glycine => 5-Aminolevulinate. Succinyl-CoA + Glycine <=> 5-Aminolevulinate + CoA + CO2 (R00830, EC 2.3.1.37). Catalysed by 5-aminolevulinate synthase: hemA (BSSP2_I0337).
  Sirohydrochlorin => Siroheme. Siroheme + 2 H+ <=> Fe2+ + Sirohydrochlorin (R02864, EC 4.99.1.4). Catalysed by uroporphyrin-III C-methyltransferase / precorrin-2 dehydrogenase / sirohydrochlorin ferrochelatase: cysG.
  D-Glucose 1-phosphate => UDP-glucose. UTP + D-Glucose 1-phosphate <=> Diphosphate + UDP-glucose (R00289, EC 2.7.7.9). Catalysed by UTP--glucose-1-phosphate uridylyltransferase: BSSP2_II0039.
  UDP-glucose => UDP-glucuronate. UDP-glucose + H2O + 2 NAD+ <=> UDP-glucuronate + 2 NADH + 2 H+ (R00286, EC 1.1.1.22). Catalysed by UDPglucose 6-dehydrogenase: BSSP2_II0504.
  Thiamin monophosphate => Thiamine. Thiamin monophosphate + H2O <=> Thiamine + Orthophosphate (R02135, EC 3.1.3.1). Catalysed by alkaline phosphatase: BSSP2_I1220.
  Thiamine => Thiamin diphosphate. ATP + Thiamine <=> AMP + Thiamin diphosphate (R00619, EC 2.7.6.2). Catalysed by thiamine pyrophosphokinase: BSSP2_II1202.
  3-Aminopropanal => beta-Alanine. 3-Aminopropanal + NAD+ + H2O <=> beta-Alanine + NADH + H+ (R00904, EC 1.2.1.3). Catalysed by aldehyde dehydrogenase (NAD+): BSSP2_II0623, BSSP2_II0978.
  8-Amino-7-(carboxyamino)nonanoate => Dethiobiotin. 8-Amino-7-(carboxyamino)nonanoate + ATP <=> Dethiobiotin + ADP + Orthophosphate (R12934, EC 6.3.3.3). Catalysed by dethiobiotin synthetase: bioD.
  Chorismate => 4-Amino-4-deoxychorismate. Chorismate + L-Glutamine <=> 4-Amino-4-deoxychorismate + L-Glutamate (R01716, EC 2.6.1.85). Catalysed by para-aminobenzoate synthetase component I: pabB (BSSP2_II0048).
  4-Amino-4-deoxychorismate => 4-Aminobenzoate. 4-Amino-4-deoxychorismate <=> 4-Aminobenzoate + Pyruvate (R05553, EC 4.1.3.38). Catalysed by 4-amino-4-deoxychorismate lyase: BSSP2_II0047.
  Phylloquinone => Phylloquinol. Phylloquinone + NADH + H+ <=> Phylloquinol + NAD+ (R03816, EC 1.6.5.2). Catalysed by NAD(P)H dehydrogenase (quinone): wrbA (BSSP2_I1066).
  Heme => Heme O. Heme + H2O + trans,trans-Farnesyl diphosphate <=> Heme O + Diphosphate (R07411, EC 2.5.1.141). Catalysed by heme o synthase: cyoE (BSSP2_I0482).
  Heme O => Heme A. Heme O + H2O + 2 Acceptor <=> Heme A + 2 Reduced acceptor (R07412, EC 1.17.99.9). Catalysed by heme a synthase: BSSP2_I0797.
  GTP => 7,8-Dihydroneopterin 3'-triphosphate. GTP + H2O <=> 7,8-Dihydroneopterin 3'-triphosphate + Formate (R00424, EC 3.5.4.16). Catalysed by GTP cyclohydrolase IA: folE.
  7,8-Dihydroneopterin 3'-triphosphate => 6-Pyruvoyltetrahydropterin. 7,8-Dihydroneopterin 3'-triphosphate <=> 6-Pyruvoyltetrahydropterin + Triphosphate (R04286, EC 4.2.3.12). Catalysed by 6-pyruvoyltetrahydropterin/6-carboxytetrahydropterin synthase: BSSP2_I1779.
  4-Methyl-5-(2-phosphooxyethyl)thiazole + 4-Amino-5-hydroxymethyl-2-methylpyrimidine diphosphate => Thiamin monophosphate. 4-Amino-5-hydroxymethyl-2-methylpyrimidine diphosphate + 4-Methyl-5-(2-phosphooxyethyl)thiazole <=> Diphosphate + Thiamin monophosphate (R03223, EC 2.5.1.3). Catalysed by thiamine-phosphate pyrophosphorylase: BSSP2_I0209, BSSP2_II1154.
  Menaquinone => Menaquinol. Menaquinone + H+ + NADH <=> Menaquinol + NAD+ (R02964, EC 1.6.5.2). Catalysed by NAD(P)H dehydrogenase (quinone): wrbA.
  NAD+ => NADP+. ATP + NAD+ <=> ADP + NADP+ (R00104, EC 2.7.1.23). Catalysed by NAD+ kinase: ppnK (BSSP2_I0953).
  Dihydrofolate <=> Folate. Dihydrofolate + NAD+ <=> Folate + NADH + H+ (R02235, EC 1.5.1.3). Catalysed by dihydrofolate reductase: BSSP2_I1418.
  Folate => Tetrahydrofolate. Tetrahydrofolate + 2 NAD+ <=> Folate + 2 NADH + 2 H+ (R00937, EC 1.5.1.3). Catalysed by dihydrofolate reductase: BSSP2_I1418.
  Tetrahydrofolate <=> THF-L-glutamate. ATP + Tetrahydrofolate + L-Glutamate <=> ADP + Orthophosphate + THF-L-glutamate (R00942, EC 6.3.2.17). Catalysed by dihydrofolate synthase / folylpolyglutamate synthase: BSSP2_I1909.
  Folate => Tetrahydrofolate. Tetrahydrofolate + 2 NADP+ <=> Folate + 2 NADPH + 2 H+ (R00940, EC 1.5.1.3). Catalysed by dihydrofolate reductase: BSSP2_I1418.
  Dihydrofolate <=> Folate. Dihydrofolate + NADP+ <=> Folate + NADPH + H+ (R02236, EC 1.5.1.3). Catalysed by dihydrofolate reductase: BSSP2_I1418.
  Thiamine => 5-(2-Hydroxyethyl)-4-methylthiazole + 4-Amino-5-hydroxymethyl-2-methylpyrimidine. Thiamine + H2O <=> 4-Amino-5-hydroxymethyl-2-methylpyrimidine + 5-(2-Hydroxyethyl)-4-methylthiazole + H+ (R02133, EC 3.5.99.2). Catalysed by thiaminase (transcriptional activator TenA): BSSP2_I0207.
  4-Amino-5-hydroxymethyl-2-methylpyrimidine => 4-Amino-2-methyl-5-(phosphooxymethyl)pyrimidine. ATP + 4-Amino-5-hydroxymethyl-2-methylpyrimidine <=> ADP + 4-Amino-2-methyl-5-(phosphooxymethyl)pyrimidine (R03471, EC 2.7.1.49). Catalysed by hydroxymethylpyrimidine/phosphomethylpyrimidine kinase: thiD.
  Enzyme N6-(dihydrolipoyl)lysine <=> Enzyme N6-(lipoyl)lysine. Enzyme N6-(dihydrolipoyl)lysine + NAD+ <=> Enzyme N6-(lipoyl)lysine + NADH + H+ (R07618, EC 1.8.1.4). Catalysed by dihydrolipoyl dehydrogenase: lpdA-1 (BSSP2_I1146), lpdA (BSSP2_I1725), BSSP2_II0487.
  Pyridoxal <=> Pyridoxal phosphate. ATP + Pyridoxal <=> ADP + Pyridoxal phosphate (R00174, EC 2.7.1.35). Catalysed by pyridoxine kinase: BSSP2_II1271.
  L-Methionine => S-Adenosyl-L-methionine. Orthophosphate + Diphosphate + S-Adenosyl-L-methionine <=> ATP + L-Methionine + H2O (R00177, EC 2.5.1.6). Catalysed by S-adenosylmethionine synthetase: metK (BSSP2_I1962).
  Nicotinamide => Nicotinate. Nicotinamide + H2O <=> Nicotinate + Ammonia (R01268, EC 3.5.1.19). Catalysed by nicotinamidase/pyrazinamidase: BSSP2_I1486.
  Nicotinate => Nicotinate D-ribonucleotide. Nicotinate D-ribonucleotide + Diphosphate + ADP + Orthophosphate <=> Nicotinate + 5-Phospho-alpha-D-ribose 1-diphosphate + ATP + H2O + H+ (R01724, EC 6.3.4.21). Catalysed by nicotinate phosphoribosyltransferase: pncB (BSSP2_I0110).
  Cob(I)alamin => Cobamide coenzyme. ATP + Cob(I)alamin <=> Triphosphate + Cobamide coenzyme (R01492, EC 2.5.1.17). Catalysed by cob(I)alamin adenosyltransferase: BSSP2_I1781; cob(I)alamin adenosyltransferase: BSSP2_I1331.
  Pyridoxine <=> Pyridoxine phosphate. ATP + Pyridoxine <=> ADP + Pyridoxine phosphate (R01909, EC 2.7.1.35). Catalysed by pyridoxine kinase: BSSP2_II1271.
  L-Cysteine => [Enzyme]-S-sulfanylcysteine. [Enzyme]-cysteine + L-Cysteine <=> [Enzyme]-S-sulfanylcysteine + L-Alanine (R07460, EC 2.8.1.7). Catalysed by cysteine desulfurase: BSSP2_I0945.
  Reduced FMN => Dimethylbenzimidazole. Reduced FMN + Oxygen <=> Dimethylbenzimidazole + D-Erythrose 4-phosphate + H2O (R09083, EC 1.13.11.79). Catalysed by 5,6-dimethylbenzimidazole synthase: BSSP2_II1017.
  7,8-Dihydrobiopterin => Tetrahydrobiopterin. Tetrahydrobiopterin + NADP+ <=> 7,8-Dihydrobiopterin + NADPH + H+ (R11765, EC 1.5.1.3). Catalysed by dihydrofolate reductase: BSSP2_I1418.
  THF-polyglutamate <=> THF-polyglutamate. ATP + THF-polyglutamate(n) + L-Glutamate <=> ADP + Orthophosphate + THF-polyglutamate(n+1) (R04241, EC 6.3.2.17). Catalysed by dihydrofolate synthase / folylpolyglutamate synthase: BSSP2_I1909.

## Other genes on the map
  BSSP2_II0260: Sterol binding protein [K24843]

## Modules complete in this genome
  Tetrahydrofolate biosynthesis, GTP => THF (M00126)
  Adenine ribonucleotide biosynthesis, IMP => ADP,ATP (M00049)
  Pyrimidine ribonucleotide biosynthesis, UMP => UDP/UTP,CDP/CTP (M00052)
  Glutathione biosynthesis, glutamate => glutathione (M00118)
  Coenzyme A biosynthesis, pantothenate => CoA (M00120)
  Biotin biosynthesis, pimeloyl-ACP/CoA => biotin (M00123)
  Lipoic acid biosynthesis, plants and bacteria, octanoyl-ACP => dihydrolipoyl-E2/H (M00881)
  Molybdenum cofactor biosynthesis, GTP => molybdenum cofactor (M00880)
